Pathway: Chloroalkane and chloroalkene degradation - Riemerella anatipestifer RA-CH-1
KEGG pathway rag00625
Organism: Riemerella anatipestifer RA-CH-1 (Prokaryotes > Bacteria > Bacteroidota > Riemerella)
The steps and any description are KEGG's general ones. This genome's genes are matched to them by orthology.
Class: Metabolism > Xenobiotics biodegradation and metabolism

Reactions
- Chloroacetaldehyde => Chloroacetic acid. Chloroacetaldehyde + NAD+ + H2O <=> Chloroacetic acid + NADH + H+ (R05286, EC 1.2.1.3). Catalysed by aldehyde dehydrogenase (NAD+): B739_0855.
- trans-3-Chloroallyl aldehyde => trans-3-Chloroacrylic acid. trans-3-Chloroallyl aldehyde + H2O <=> trans-3-Chloroacrylic acid + 2 H+ (R05237, EC 1.2.1.3). Catalysed by aldehyde dehydrogenase (NAD+): B739_0855.
- cis-3-Chloroallyl aldehyde => cis-3-Chloroacrylic acid. cis-3-Chloroallyl aldehyde + H2O <=> cis-3-Chloroacrylic acid + 2 H+ (R05238, EC 1.2.1.3). Catalysed by aldehyde dehydrogenase (NAD+): B739_0855.
